One subsystem of KBase model GCF_001922025.1, a genome-scale metabolic model of Lentilactobacillus parabuchneri: 3 reactions and 5 genes.
The model file names no subsystems; reactions are grouped by the subsystem or pathway that their identifiers have in BiGG, VMH, KEGG or MetaCyc, so a group may be only a fragment of its pathway.

1. (S)-3-Hydroxybutanoyl-CoA:NADP+ oxidoreductase, EC 1.1.1.157
   NADP + (S)-3-Hydroxybutyryl-CoA ⇌ NADPH + H+ + Acetoacetyl-CoA  (cytosol)
   Genes: FAM21731_RS04800 and FAM21731_RS09345 and FAM21731_RS05335

2. 4-Carboxymuconolactone carboxy-lyase, EC 4.1.1.44
   H+ + 4-Carboxymuconolactone → CO2 + 3-oxoadipate-enol-lactone  (cytosol)
   Genes: FAM21731_RS07895

3. 4-oxalocrotonate tautomerase, EC 5.3.2.-, 5.3.2.6
   2-Hydroxymuconate → 4-Oxalocrotonate  (cytosol)
   Genes: FAM21731_RS11555

Genes: FAM21731_RS04800, FAM21731_RS09345, FAM21731_RS05335, FAM21731_RS07895, FAM21731_RS11555

Subsystem: Benzoate degradation